One subsystem of 2014_09_11_model (marichards/methanococcus), a genome-scale metabolic model of an organism or community that the file does not name: 3 reactions and 3 genes.
The model file names no subsystems; reactions are grouped by the subsystem or pathway that their identifiers have in BiGG, VMH, KEGG or MetaCyc, so a group may be only a fragment of its pathway.

1. ATP:pyruvate,water phosphotransferase, EC 2.7.9.2
   H2O + ATP + Pyruvate → H + Phosphate + Phosphoenolpyruvate + AMP  (cytosol)
   Genes: mmp1094

2. Acetyl-CoA:formate C-acetyltransferase, EC 2.3.1.54
   CoA + Pyruvate → Acetyl-CoA + Formate  (cytosol)
   Genes: mmp0580

3. (S)-Malate:NADP+ oxidoreductase, EC 1.1.1.299, 1.1.1.82
   NADP + L-Malate ⇌ H + NADPH + Oxaloacetate  (cytosol)
   Genes: mmp0645

Subsystem: Pyruvate metabolism